One subsystem of AGORA2 Staphylococcus aureus M0799, a genome-scale metabolic model of Staphylococcus aureus M0799, version 2.01: 23 reactions and 14 genes.

1. Carbamoyl-Phosphate Synthase (Glutamine-Hydrolysing), EC 6.3.5.5
   2 ATP + L-glutamine + Water + Bicarbonate => 2 ADP + Carbamoyl phosphate + L-glutamate + 2 proton + hydrogenphosphate  (cytosol)
   Genes: 1158698.3.1936_4.peg or 1158698.3.1937_1.peg

2. aspartate carbamoyltransferase, EC 2.1.3.2
   L-aspartate + Carbamoyl phosphate => N-Carbamoyl-L-aspartate + proton + hydrogenphosphate  (cytosol)
   Genes: 1158698.3.1934_5.peg

3. Dihydroorotase, EC 3.5.2.3
   (S)-dihydroorotate + Water <=> N-Carbamoyl-L-aspartate + proton  (cytosol)
   Genes: 1158698.3.1935_6.peg

4. CTP Synthase (Glutamine), EC 6.3.4.2
   ATP + L-glutamine + Water + UTP => ADP + CTP + L-glutamate + 2 proton + hydrogenphosphate  (cytosol)
   Genes: 1158698.3.195_19.peg

5. dihydoorotic acid dehydrogenase (quinone8), EC 1.3.5.2
   (S)-dihydroorotate + Ubiquinone-8 => Orotate + Ubiquinol-8  (cytosol)
   Genes: 1158698.3.649_12.peg

6. Orotidine-5-phosphate pyrophosphate phosphoribosyltransferase, EC 2.4.2.10
   Orotate + 5-Phospho-alpha-D-ribose 1-diphosphate => Orotidine 5-phosphate + Diphosphate  (cytosol)
   Genes: 1158698.3.1939_13.peg

7. Orotidine-5-Phosphate Decarboxylase, EC 4.1.1.23
   proton + Orotidine 5-phosphate => Carbon dioxide + UMP  (cytosol)
   Genes: 1158698.3.1938_14.peg

8. dihydroorotic acid (menaquinone-8), EC 1.3.5.2
   (S)-dihydroorotate + Menaquinone 8 => Menaquinol 8 + Orotate  (cytosol)
   Genes: 1158698.3.649_12.peg

9. Uridine Kinase (ATP:Uridine), EC 2.7.1.213, 2.7.1.48
   ATP + Uridine => ADP + proton + UMP  (cytosol)
   Genes: U3I_RS16490

10. cytidine kinase (dCTP:Cytidine), EC 2.7.1.48
   Cytidine + dCTP => CMP + dCDP + proton  (cytosol)
   Genes: U3I_RS16490

11. cytidine kinase (dUTP:Cytidine), EC 2.7.1.48
   Cytidine + dUTP => CMP + dUDP + proton  (cytosol)
   Genes: U3I_RS16490

12. cytidine kinase (dATP:Cytidine), EC 2.7.1.48
   Cytidine + dATP => CMP + dADP + proton  (cytosol)
   Genes: U3I_RS16490

13. cytidine kinase (dGTP:Cytidine), EC 2.7.1.48
   Cytidine + dGTP => CMP + dGDP + proton  (cytosol)
   Genes: U3I_RS16490

14. cytidine kinase (dTTP:Cytidine), EC 2.7.1.48
   Cytidine + dTTP => CMP + dTDP + proton  (cytosol)
   Genes: U3I_RS16490

15. uridine kinase (GTP:Uridine), EC 2.7.1.48
   GTP + Uridine => GDP + proton + UMP  (cytosol)
   Genes: U3I_RS16490

16. uridine kinase (ITP:Uridine), EC 2.7.1.48
   ITP(3-) + Uridine => proton + IDP(3-) + UMP  (cytosol)
   Genes: U3I_RS16490

17. uridine kinase (UTP:Uridine), EC 2.7.1.48
   Uridine + UTP => proton + UDP + UMP  (cytosol)
   Genes: U3I_RS16490

18. uridine kinase (dCTP:Uridine), EC 2.7.1.48
   dCTP + Uridine => dCDP + proton + UMP  (cytosol)
   Genes: U3I_RS16490

19. uridine kinase (dUTP:Uridine), EC 2.7.1.48
   dUTP + Uridine => dUDP + proton + UMP  (cytosol)
   Genes: U3I_RS16490

20. uridine kinase (dATP:Uridine), EC 2.7.1.48
   dATP + Uridine => dADP + proton + UMP  (cytosol)
   Genes: U3I_RS16490

21. uridine kinase (dGTP:Uridine), EC 2.7.1.48
   dGTP + Uridine => dGDP + proton + UMP  (cytosol)
   Genes: U3I_RS16490

22. uridine kinase (dTTP:Uridine), EC 2.7.1.48
   dTTP + Uridine => dTDP + proton + UMP  (cytosol)
   Genes: U3I_RS16490

23. yUMP synthetase, EC 4.2.1.70
   alpha-D-Ribose 5-phosphate + uracil <=> Water + Pseudouridine 5-phosphate  (cytosol)
   Genes: (U3I_RS14555 and U3I_RS05550) or (unknown gene and U3I_RS13915 and U3I_RS15910 and unknown gene and U3I_RS17140 and unknown gene)

Genes: 1158698.3.1934_5.peg, 1158698.3.1936_4.peg, 1158698.3.1937_1.peg, 1158698.3.195_19.peg, 1158698.3.649_12.peg, 1158698.3.1935_6.peg, 1158698.3.1938_14.peg, 1158698.3.1939_13.peg, U3I_RS16490, U3I_RS14555, U3I_RS05550, U3I_RS13915, U3I_RS15910, U3I_RS17140

Subsystem: Pyrimidine synthesis